Pyruvate metabolism in Enterococcus faecalis TX1322
Subsystem of AGORA 1.03 Enterococcus faecalis TX1322, a genome-scale metabolic model of Enterococcus faecalis TX1322. It holds 19 reactions and 22 genes.

reaction | equation | compartment | EC | gene rule | PMID
ACALD: acetaldehyde dehydrogenase (acetylating) | acetaldehyde + CoA + NAD+ <-> Acetyl-CoA + H+ + NADH | cytosol | 1.2.1.10 | 525278.3.peg.1745 | -
ACCOACL: Acetyl-CoA:carbon-dioxide ligase (ADP-forming) | Acetyl-CoA + Carboxybiotin-carboxyl-carrier protein -> Holocarboxylase (biotin covalent bound to Lys residue of apoC) + Malonyl-CoA | cytosol | - | 525278.3.peg.15 and 525278.3.peg.16 | -
POR4: Pyruvate-flavodoxin oxidoreductase (EC 1.2.7.-) | Acetyl-CoA + CO2 + Reduced ferredoxin <-> CoA + Oxidized ferredoxin + H+ + pyruvate | cytosol | - | 525278.3.peg.1182 or 525278.3.peg.49 | -
LDH_D: D-Lactate Dehydrogenase | (R)-lactate + NAD+ <-> H+ + NADH + pyruvate | cytosol | 1.1.1.28 | 525278.3.peg.1903 | -
PFL: pyruvate formate lyase | CoA + pyruvate -> Acetyl-CoA + Formate | cytosol | 2.3.1.54 | 525278.3.peg.489 and 525278.3.peg.490 | -
PTAr: phosphotransacetylase | Acetyl-CoA + phosphate <-> Acetyl phosphate + CoA | cytosol | 2.3.1.8 | 525278.3.peg.1794 | -
ACKr: acetate kinase | acetate + ATP <-> Acetyl phosphate + ADP | cytosol | 2.7.2.1, 2.7.2.15 | - | -
ALCD19: alcohol dehydrogenase (glycerol) | D-Glyceraldehyde + H+ + NADH <-> Glycerol + NAD+ | cytosol | 1.1.1.21, 1.1.1.72 | 525278.3.peg.1078 or 525278.3.peg.1745 or 525278.3.peg.469 | -
ALCD4: alcohol dehydrogenase (butanol) | butanol + NAD+ <-> Butanal + H+ + NADH | cytosol | 1.1.1, 1.1.1.- | 525278.3.peg.2530 | -
DHAPT: Dihydroxyacetone phosphotransferase | glycerone + Phosphoenolpyruvate -> Dihydroxyacetone phosphate + pyruvate | cytosol | 2.7.1.121 | 525278.3.peg.667 and 525278.3.peg.668 and 525278.3.peg.669 and 525278.3.peg.670 | -
MGSA: Methylglyoxal Synthase | Dihydroxyacetone phosphate -> methylglyoxal + phosphate | cytosol | 4.2.3.3 | 525278.3.peg.1784 | -
LGTHL: Lactoylglutathione Lyase | Reduced glutathione + methylglyoxal -> (R)-S-lactoylglutathionate(1-) | cytosol | 4.4.1.5 | 525278.3.peg.919 | -
GLYOX: Hydroxyacylglutathione Hydrolase | H2O + (R)-S-lactoylglutathionate(1-) -> Reduced glutathione + H+ + (R)-lactate | cytosol | 3.1.2.6 | 525278.3.peg.1254 | -
D_LACD: D-Lactate dehydrogenase irreversible | 2 Ferricytochrome c + (R)-lactate -> 2 Ferrocytochrome C + 2 H+ + pyruvate | cytosol | - | 525278.3.peg.1903 | -
LDH_D2: D-lactate dehydrogenase | (R)-lactate + Ubiquinone-8 -> pyruvate + Ubiquinol-8 | cytosol | - | 525278.3.peg.1903 | -
LCADi: Lactaldehyde Dehydrogenase | H2O + (S)-lactaldehyde + NAD+ -> 2 H+ + (S)-lactate + NADH | cytosol | 1.2.1.22 | 525278.3.peg.2474 | -
L_LACD: L-Lactate dehydrogenase, irreversible | 2 Ferricytochrome c + (S)-lactate -> 2 Ferrocytochrome C + 2 H+ + pyruvate | cytosol | - | 525278.3.peg.1479 or 525278.3.peg.2473 | -
L_LACD2: L-Lactate dehydrogenase (ubiquinone) | (S)-lactate + Ubiquinone-8 -> pyruvate + Ubiquinol-8 | cytosol | 1.1.2.3 | 525278.3.peg.1479 or 525278.3.peg.2473 | -
L_LACD3: L-Lactate dehydrogenase (menaquinone) | (S)-lactate + Menaquinone 8 -> Menaquinol 8 + pyruvate | cytosol | 1.1.2.3 | 525278.3.peg.1479 or 525278.3.peg.2473 | -